A KEGG organism pathway
Organism: Escherichia coli O157:H7 Xuzhou21 (EHEC) (Prokaryotes > Bacteria > Enterobacteria > Escherichia)
Genes are placed on KEGG's reference pathway by orthology. The organism may not use every step.

## Reaction sequence 1
1) Nitrate => Nitrite. Nitrite + Acceptor + H2O <=> Nitrate + Reduced acceptor (R00798, EC 1.7.99.-). Catalysed by nitrate reductase / nitrite oxidoreductase, alpha subunit: CDCO157_1658, CDCO157_1915; nitrate reductase / nitrite oxidoreductase, beta subunit: CDCO157_1659, CDCO157_1914; nitrate reductase gamma subunit: CDCO157_1661, CDCO157_1912; nitrate reductase (cytochrome): CDCO157_2858; nitrate reductase (cytochrome), electron transfer subunit: napB (CDCO157_2855). Alternatively: Nitrate + Hydroquinone <=> Nitrite + Quinone + H2O (R09497, EC 1.7.5.1). Catalysed by nitrate reductase / nitrite oxidoreductase, alpha subunit: CDCO157_1658, CDCO157_1915; nitrate reductase / nitrite oxidoreductase, beta subunit: CDCO157_1659, CDCO157_1914; nitrate reductase gamma subunit: CDCO157_1661, CDCO157_1912. Alternatively: 2 Ferrocytochrome + Nitrate <=> 2 Ferricytochrome + Nitrite + H2O (R03071, EC 1.9.6.1). Catalysed by nitrate reductase (cytochrome): CDCO157_2858.
2) Nitrite => Ammonia. Ammonia + 3 NAD+ + 2 H2O <=> Nitrite + 3 NADH + 3 H+ (R00787, EC 1.7.1.15). Catalysed by nitrite reductase (NADH) large subunit: CDCO157_3957; nitrite reductase (NADH) small subunit: nirD (CDCO157_3958). Alternatively: Ammonia + 2 H2O + 6 Ferricytochrome c <=> Nitrite + 6 Ferrocytochrome c + 6 H+ (R05712, EC 1.7.2.2). Catalysed by nitrite reductase (cytochrome c-552): nrfA (CDCO157_4736).

This pathway is Nitrogen cycle - Escherichia coli O157:H7 Xuzhou21 (EHEC).
KEGG pathway elx01310
Class: Pathway map

## Modules complete in this genome
* Dissimilatory nitrate reduction, nitrate => ammonia (M00530)
